A KEGG organism pathway
Organism: Flavobacterium nakdongense (Prokaryotes > Bacteria > Bacteroidota > Flavobacterium)
Derived from the reference map by orthology, which does not show that the pathway is active here.
Only part of this genome's gene assignments is listed here.

## Reaction sequence 1
1. IMP => Xanthosine 5'-phosphate. IMP + NAD+ + H2O <=> Xanthosine 5'-phosphate + NADH + H+ (R01130, EC 1.1.1.205). Catalysed by IMP dehydrogenase: guaB (RF683_07265).
2. Xanthosine 5'-phosphate => GMP. ATP + Xanthosine 5'-phosphate + Ammonia <=> AMP + Diphosphate + GMP (R01230, EC 6.3.5.2). Catalysed by GMP synthase (glutamine-hydrolysing): guaA (RF683_04400). Alternatively: ATP + Xanthosine 5'-phosphate + L-Glutamine + H2O <=> AMP + Diphosphate + GMP + L-Glutamate (R01231, EC 6.3.5.2). Catalysed by GMP synthase (glutamine-hydrolysing): guaA.
3. GMP <=> GDP. ATP + GMP <=> ADP + GDP (R00332, EC 2.7.4.8). Catalysed by guanylate kinase: gmk (RF683_06660).
4. GDP <=> GTP. ATP + GDP <=> ADP + GTP (R00330, EC 2.7.4.6). Catalysed by nucleoside-diphosphate kinase: RF683_03405.

## Reaction sequence 2 (genes listed for only part of it)
1. IMP => N6-(1,2-Dicarboxyethyl)-AMP. Reaction R01135.
2. N6-(1,2-Dicarboxyethyl)-AMP => AMP. N6-(1,2-Dicarboxyethyl)-AMP <=> Fumarate + AMP (R01083, EC 4.3.2.2). Catalysed by adenylosuccinate lyase: purB (RF683_07275).
3. AMP <=> ADP. Reaction R00127 or R00333.
4. ADP <=> ATP. ATP + NDP <=> ADP + Nucleoside triphosphate (R00331, EC 2.7.4.6). Catalysed by nucleoside-diphosphate kinase: RF683_03405.

## Reaction sequence 3 (genes listed for only part of it)
1. ADP => dADP. Reaction R02017.
2. dADP <=> dATP. ATP + dADP <=> ADP + dATP (R01137, EC 2.7.4.6). Catalysed by nucleoside-diphosphate kinase: RF683_03405.
3. New starting compound: GDP => dGDP. Reaction R02019.
4. dGDP <=> dGTP. ATP + dGDP <=> ADP + dGTP (R01857, EC 2.7.4.6). Catalysed by nucleoside-diphosphate kinase: RF683_03405.
5. New starting compound: CDP => dCDP. Reaction R02024.
6. dCDP <=> dCTP. ATP + dCDP <=> ADP + dCTP (R02326, EC 2.7.4.6). Catalysed by nucleoside-diphosphate kinase: RF683_03405.
7. New starting compound: UDP <=> dUDP. Reaction R02018.
8. dUDP <=> dUTP. ATP + dUDP <=> ADP + dUTP (R02331, EC 2.7.4.6). Catalysed by nucleoside-diphosphate kinase: RF683_03405.

## Reaction sequence 4 (genes listed for only part of it)
1. UMP <=> UDP. ATP + UMP <=> ADP + UDP (R00158, EC 2.7.4.22). Catalysed by uridylate kinase: pyrH (RF683_00590).
2. UDP <=> UTP. ATP + UDP <=> ADP + UTP (R00156, EC 2.7.4.6). Catalysed by nucleoside-diphosphate kinase: RF683_03405.
3. UTP => CTP. Reaction R00571 or R00573.
4. CTP <=> CDP. ATP + CDP <=> ADP + CTP (R00570, EC 2.7.4.6). Catalysed by nucleoside-diphosphate kinase: RF683_03405.

## Further reactions
dUTP => dUMP. dUTP + H2O <=> dUMP + Diphosphate (R02100, EC 3.6.1.23). Catalysed by dUTP diphosphatase: dut (RF683_01070).
dTDP <=> dTTP. ATP + dTDP <=> ADP + dTTP (R02093, EC 2.7.4.6). Catalysed by nucleoside-diphosphate kinase: RF683_03405.
IMP => Inosine. IMP + H2O <=> Inosine + Orthophosphate (R01126, EC 3.1.3.5). Catalysed by 5'/3'-nucleotidase: surE (RF683_08705).
AMP => Adenosine. AMP + H2O <=> Adenosine + Orthophosphate (R00183, EC 3.1.3.5). Catalysed by 5'/3'-nucleotidase: surE.
GMP => Guanosine. GMP + H2O <=> Guanosine + Orthophosphate (R01227, EC 3.1.3.5). Catalysed by 5'/3'-nucleotidase: surE.
dGMP => Deoxyguanosine. dGMP + H2O <=> Deoxyguanosine + Orthophosphate (R01968, EC 3.1.3.5). Catalysed by 5'/3'-nucleotidase: surE.
dGMP <=> dGDP. ATP + dGMP <=> ADP + dGDP (R02090, EC 2.7.4.8). Catalysed by guanylate kinase: gmk.
Uracil => UMP. UMP + Diphosphate <=> Uracil + 5-Phospho-alpha-D-ribose 1-diphosphate (R00966, EC 2.4.2.9). Catalysed by uracil phosphoribosyltransferase: upp (RF683_00160); pyrimidine operon attenuation protein / uracil phosphoribosyltransferase: pyrR (RF683_05020).
UMP => Uridine. UMP + H2O <=> Uridine + Orthophosphate (R00963, EC 3.1.3.5). Catalysed by 5'/3'-nucleotidase: surE.
Uridine => UMP. ATP + Uridine <=> ADP + UMP (R00964, EC 2.7.1.48). Catalysed by uridine kinase: udk (RF683_03365).
Uridine => UMP. GTP + Uridine <=> GDP + UMP (R00968, EC 2.7.1.48). Catalysed by uridine kinase: udk.
CMP => Cytidine. CMP + H2O <=> Cytidine + Orthophosphate (R00511, EC 3.1.3.5). Catalysed by 5'/3'-nucleotidase: surE.
Cytidine => CMP. ATP + Cytidine <=> ADP + CMP (R00513, EC 2.7.1.48). Catalysed by uridine kinase: udk.
CMP <=> CDP. ATP + CMP <=> ADP + CDP (R00512, EC 2.7.4.25). Catalysed by CMP/dCMP kinase: cmk (RF683_06235).
Cytidine => CMP. GTP + Cytidine <=> GDP + CMP (R00517, EC 2.7.1.48). Catalysed by uridine kinase: udk.
Cytidine => Uridine. Cytidine + H2O <=> Uridine + Ammonia (R01878, EC 3.5.4.5). Catalysed by cytidine deaminase: cdd (RF683_07825).
dUMP => Deoxyuridine. dUMP + H2O <=> Deoxyuridine + Orthophosphate (R02102, EC 3.1.3.5). Catalysed by 5'/3'-nucleotidase: surE.
dCMP => Deoxycytidine. dCMP + H2O <=> Deoxycytidine + Orthophosphate (R01664, EC 3.1.3.5). Catalysed by 5'/3'-nucleotidase: surE.
dCMP <=> dCDP. ATP + dCMP <=> ADP + dCDP (R01665, EC 2.7.4.25). Catalysed by CMP/dCMP kinase: cmk.
Deoxycytidine => Deoxyuridine. Deoxycytidine + H2O <=> Deoxyuridine + Ammonia (R02485, EC 3.5.4.5). Catalysed by cytidine deaminase: cdd.
dTMP => Thymidine. dTMP + H2O <=> Thymidine + Orthophosphate (R01569, EC 3.1.3.5). Catalysed by 5'/3'-nucleotidase: surE.
Xanthosine 5'-phosphate => Xanthosine. Xanthosine 5'-phosphate + H2O <=> Xanthosine + Orthophosphate (R02719, EC 3.1.3.5). Catalysed by 5'/3'-nucleotidase: surE.
XTP => Xanthosine 5'-phosphate. XTP + H2O <=> Xanthosine 5'-phosphate + Diphosphate (R02720, EC 3.6.1.66). Catalysed by XTP/dITP diphosphohydrolase: RF683_07305.
dIDP <=> dITP. ATP + dIDP <=> ADP + dITP (R03530, EC 2.7.4.6). Catalysed by nucleoside-diphosphate kinase: RF683_03405.
dITP => 2'-Deoxyinosine 5'-phosphate. dITP + H2O <=> 2'-Deoxyinosine 5'-phosphate + Diphosphate (R03531, EC 3.6.1.66). Catalysed by XTP/dITP diphosphohydrolase: RF683_07305.
2'-Deoxyinosine 5'-phosphate => Deoxyinosine. 2'-Deoxyinosine 5'-phosphate + H2O <=> Deoxyinosine + Orthophosphate (R12958, EC 3.1.3.5). Catalysed by 5'/3'-nucleotidase: surE.
IDP <=> ITP. ATP + IDP <=> ADP + ITP (R00722, EC 2.7.4.6). Catalysed by nucleoside-diphosphate kinase: RF683_03405.
dAMP => Deoxyadenosine. dAMP + H2O <=> Deoxyadenosine + Orthophosphate (R02088, EC 3.1.3.5). Catalysed by 5'/3'-nucleotidase: surE.

This pathway is Nucleotide metabolism - Flavobacterium nakdongense.
KEGG pathway fnd01232
Class: Pathway map

## Modules complete in this genome
Adenine ribonucleotide biosynthesis, IMP => ADP,ATP (M00049)
Guanine ribonucleotide biosynthesis, IMP => GDP,GTP (M00050)
